# Glutathione metabolism - Variovorax sp. YR566
KEGG pathway vay00480
Organism: Variovorax sp. YR566 (Prokaryotes > Bacteria > Betaproteobacteria > Variovorax)
Genes are placed on KEGG's reference pathway by orthology. The organism may not use every step.
Only part of this genome's gene assignments is listed here.
Class: Metabolism > Metabolism of other amino acids

Reactions
  L-Glutamate => gamma-L-Glutamyl-L-cysteine. ATP + L-Glutamate + L-Cysteine <=> ADP + Orthophosphate + gamma-L-Glutamyl-L-cysteine (R00894, EC 6.3.2.2). Catalysed by glutamate---cysteine ligase: gshA (ACTG4X_03760), gshA (ACTG4X_12005).
  NADPH + Glutathione disulfide => NADP+ + Glutathione. 2 Glutathione + NADP+ <=> Glutathione disulfide + NADPH + H+ (R00115, EC 1.8.1.7). Catalysed by glutathione reductase (NADPH): gorA (ACTG4X_32670).
  Glutathione => Cys-Gly + L-Glutamate. Glutathione + H2O <=> Cys-Gly + L-Glutamate (R00494, EC 3.4.19.13). Catalysed by gamma-glutamyltranspeptidase / glutathione hydrolase: ggt (ACTG4X_11025).
  Glutathione + L-Amino acid => (5-L-Glutamyl)-L-amino acid + Cys-Gly. Glutathione + L-Amino acid <=> Cys-Gly + (5-L-Glutamyl)-L-amino acid (R01262, EC 2.3.2.2). Catalysed by gamma-glutamyltranspeptidase / glutathione hydrolase: ggt.
  R-S-Glutathione => R-S-Cysteinylglycine + L-Glutamate. R-S-Glutathione + H2O <=> R-S-Cysteinylglycine + L-Glutamate (R03916, EC 2.3.2.2). Catalysed by gamma-glutamyltranspeptidase / glutathione hydrolase: ggt.
